One subsystem of 1622.0 (lanl/friendlyNets), a genome-scale metabolic model of Ligilactobacillus murinus: 14 reactions and 17 genes.
The model file names no subsystems; reactions are grouped by the subsystem or pathway that their identifiers have in BiGG, VMH, KEGG or MetaCyc, so a group may be only a fragment of its pathway.

1. ATP:L-aspartate 4-phosphotransferase, EC 2.7.2.4
   ATP + L-Aspartate ⇌ 4-Phospho-L-aspartate + ADP  (cytosol)
   Genes: QIA89266.1

2. L-Aspartate-4-semialdehyde:NADP+ oxidoreductase (phosphorylating), EC 1.2.1.11
   NADPH + H+ + 4-Phospho-L-aspartate → NADP + Phosphate + L-Aspartate4-semialdehyde  (cytosol)
   Genes: QIA90374.1

3. L-Homoserine:NAD+ oxidoreductase, EC 1.1.1.3
   L-Homoserine + NAD ⇌ NADH + H+ + L-Aspartate4-semialdehyde  (cytosol)
   Genes: QIA89268.1

4. L-Homoserine:NADP+ oxidoreductase, EC 1.1.1.3
   NADP + L-Homoserine ⇌ NADPH + H+ + L-Aspartate4-semialdehyde  (cytosol)
   Genes: QIA89268.1

5. ATP:(R)-glycerate 3-phosphotransferase, EC 2.7.1.31
   Glycerate + ATP → 3-Phosphoglycerate + ADP + H+  (cytosol)
   Genes: QIA90920.1

6. 5,10-Methylenetetrahydrofolate:glycine hydroxymethyltransferase, EC 2.1.2.1
   5-10-Methylenetetrahydrofolate + H2O + Glycine ⇌ Tetrahydrofolate + L-Serine  (cytosol)
   Genes: QIA89851.1

7. L-serine ammonia-lyase, EC 4.2.1.13, 4.3.1.17, 4.3.1.19
   L-Serine → NH3 + Pyruvate  (cytosol)
   Genes: QIA90762.1 and QIA90761.1

8. L-serine hydro-lyase (adding homocysteine; L-cystathionine-forming), EC 4.2.1.22
   L-Serine + Homocysteine ⇌ (2R)-2-azaniumyl-4-{[(2R)-2-azaniumyl-2-carboxylatoethyl]sulfanyl}butanoate + H2O  (cytosol)
   Genes: QIA88749.1

9. ATP:L-homoserine O-phosphotransferase, EC 2.7.1.39
   ATP + L-Homoserine → O-Phospho-L-homoserine + ADP + H+  (cytosol)
   Genes: QIA89269.1

10. O-phospho-L-homoserine phosphate-lyase (adding water;L-threonine-forming), EC 4.2.3.1, 4.2.99.2
   H2O + O-Phospho-L-homoserine → Phosphate + L-Threonine  (cytosol)
   Genes: QIA89267.1

11. L-cystathionine cysteine-lyase (deaminating; 2-oxobutanoate-forming), EC 4.4.1.1
   H2O + Cystathionine → NH3 + L-Cysteine + 2-Oxobutyrate  (cytosol)
   Genes: QIA88748.1

12. choline dehydrogenase, EC 1.1.1.1
   NAD + Choline ⇌ Betaine aldehyde + NADH + H+  (cytosol)
   Genes: QIA88926.1 or QIA89544.1 or QIA89021.1 or QIA89520.1 or QIA90866.1

13. 3-Phosphoserine:2-oxoglutarate aminotransferase, EC 2.6.1.52
   phosphoserine + 2-Oxoglutarate ⇌ 3-Phosphonooxypyruvate + L-Glutamate  (cytosol)
   Genes: QIA89088.1

14. Succinyl-CoA:glycine C-succinyl-transferase(decarboxylating), EC 2.3.1.37
   Glycine + H+ + Succinyl-CoA → CoA + CO2 + 5-Aminolevulinate  (cytosol)

Genes: QIA90762.1, QIA90761.1, QIA89266.1, QIA90920.1, QIA89851.1, QIA89268.1, QIA90374.1, QIA89269.1, QIA89267.1, QIA88748.1, QIA88926.1, QIA89544.1, QIA89021.1, QIA89520.1, QIA90866.1, QIA89088.1, QIA88749.1

Subsystem: Glycine, serine and threonine metabolism